AGORA 1.03 Clostridium difficile NAP08: Terpenoid backbone biosynthesis
Organism: Clostridium difficile NAP08
13 reactions and 8 genes.

1. 1-deoxy-D-xylulose 5-phosphate synthase (DXPS), EC 2.2.1.7
   Glyceraldehyde 3-phosphate + H+ + pyruvate → CO2 + 1-deoxy-D-xylulose 5-phosphate  (cytosol)
   Genes: 525259.3.peg.2589

2. 1-deoxy-D-xylulose reductoisomerase, reversible (DXPRIr)
   1-deoxy-D-xylulose 5-phosphate + H+ + NADPH ⇌ 2-C-methyl-D-erythritol 4-phosphate + NADP+  (cytosol)
   Genes: 525259.3.peg.104

3. 2-C-methyl-D-erythritol 4-phosphate cytidylyltransferase (MEPCT), EC 2.7.7.60
   2-C-methyl-D-erythritol 4-phosphate + CTP + H+ → 4-(cytidine 5-diphospho)-2-C-methyl-D-erythritol + Diphosphate  (cytosol)
   Genes: 525259.3.peg.3417

4. 4-(cytidine 5-diphospho)-2-C-methyl-D-erythritol kinase (CDPMEK), EC 2.7.1.148
   4-(cytidine 5-diphospho)-2-C-methyl-D-erythritol + ATP → 2-phospho-4-(cytidine 5-diphospho)-2-C-methyl-D-erythritol + ADP + H+  (cytosol)
   Genes: 525259.3.peg.3163

5. 2-C-methyl-D-erythritol 2,4-cyclodiphosphate synthase (MECDPS), EC 4.6.1.12
   2-phospho-4-(cytidine 5-diphospho)-2-C-methyl-D-erythritol → 2-C-methyl-D-erythritol 2,4-cyclodiphosphate + CMP  (cytosol)
   Genes: 525259.3.peg.3416

6. 2C-methyl-D-erythritol 2,4 cyclodiphosphate dehydratase (MECDPDH2)
   2-C-methyl-D-erythritol 2,4-cyclodiphosphate + NADH → 1-hydroxy-2-methyl-2-(E)-butenyl 4-diphosphate + H2O + NAD+  (cytosol)
   Genes: 525259.3.peg.106

7. 1-hydroxy-2-methyl-2-(E)-butenyl 4-diphosphate reductase (dmpp) (DMPPS), EC 1.17.1.2
   1-hydroxy-2-methyl-2-(E)-butenyl 4-diphosphate + H+ + NADH → Dimethylallyl diphosphate + H2O + NAD+  (cytosol)
   Genes: 525259.3.peg.527

8. 4-hydroxy-3-methylbut-2-enyl diphosphate reductase (NADP), reversible (DMPPS2r)
   1-hydroxy-2-methyl-2-(E)-butenyl 4-diphosphate + H+ + NADPH ⇌ Dimethylallyl diphosphate + H2O + NADP+  (cytosol)
   Genes: 525259.3.peg.527

9. 1-hydroxy-2-methyl-2-(E)-butenyl 4-diphosphate reductase (ipdp) (IPDPS), EC 1.17.1.2
   1-hydroxy-2-methyl-2-(E)-butenyl 4-diphosphate + H+ + NADH → H2O + Isopentenyl diphosphate + NAD+  (cytosol)
   Genes: 525259.3.peg.527

10. geranylgeranyltranstransferase (GGTT), EC 2.5.1.81
   2-trans,6-trans,10-trans-geranylgeranyl diphosphate(3-) + Isopentenyl diphosphate → all-trans-Pentaprenyl diphosphate + Diphosphate  (cytosol)
   Genes: 525259.3.peg.1517

11. trans-pentaprenyltranstransferase (PPTT), EC 2.5.1.-
   Isopentenyl diphosphate + all-trans-Pentaprenyl diphosphate → all-trans-Hexaprenyl diphosphate + Diphosphate  (cytosol)
   Genes: 525259.3.peg.1517

12. trans-hexaprenyltranstransferase (HEXTT), EC 2.5.1.-
   all-trans-Hexaprenyl diphosphate + Isopentenyl diphosphate → all-trans-Heptaprenyl diphosphate + Diphosphate  (cytosol)
   Genes: 525259.3.peg.1517

13. isopentenyl-diphosphateNAD(P)+ oxidoreductase (IPDPS2)
   1-hydroxy-2-methyl-2-(E)-butenyl 4-diphosphate + H+ + NADPH → H2O + Isopentenyl diphosphate + NADP+  (cytosol)
   Genes: 525259.3.peg.527

Genes: 525259.3.peg.3163, 525259.3.peg.527, 525259.3.peg.104, 525259.3.peg.2589, 525259.3.peg.1517, 525259.3.peg.106, 525259.3.peg.3416, 525259.3.peg.3417